D-Arginine and D-ornithine metabolism in Cutibacterium acnes C1
Subsystem of 1234380.3 (emmamglass/PATHGENN), a genome-scale metabolic model of Cutibacterium acnes C1. It holds 4 reactions and 4 genes.
The model file names no subsystems; reactions are grouped by the subsystem or pathway that their identifiers have in BiGG, VMH, KEGG or MetaCyc, so a group may be only a fragment of its pathway.
Identifiers like pac:PPA2282 are KEGG genes, often of other species, which seem to stand in for this genome's matching genes.

reaction | equation | compartment | EC | gene rule | PMID
rxn00472_c: Ornithine Racemase | Ornithine <-> D-Ornithine | cytosol | 5.1.1.10, 5.1.1.12, 5.1.1.9 | pac:PPA2282 | -
rxn01780_c: D-Ornithine 4,5-aminomutase | D-Ornithine <-> 2,4-Diaminopentanoate | cytosol | 5.4.3.5 | pac:PPA2279 or pac:PPA2280 | -
rxn02931_c: D-Threo-2,4-Diaminopentanoate:Nadp+ Oxidoreductase(Deaminating) | 2,4-Diaminopentanoate + H2O + NADP <-> 2-Amino-4-oxopentanoate + NADPH + NH3 + H+ | cytosol | 1.4.1.12 | pak:HMPREF0675_5353 | -
rxn02930_c: D-threo-2,4-diaminopentanoate:NAD+ oxidoreductase (deaminating) | H2O + NAD + 2,4-Diaminopentanoate <-> NADH + NH3 + H+ + 2-Amino-4-oxopentanoate | cytosol | 1.4.1.12 | pak:HMPREF0675_5353 | -

Genes: pak:HMPREF0675_5353, pac:PPA2279, pac:PPA2280, pac:PPA2282